iCW773_fyc (ziyuanzu/PYF): Alternate Carbon Metabolism
Organism: Corynebacterium glutamicum ATCC 13032
53 reactions and 63 genes.
The model file names no subsystems; reactions are grouped by the subsystem or pathway that their identifiers have in BiGG, VMH, KEGG or MetaCyc, so a group may be only a fragment of its pathway.

1. N-Acetylneuraminate lyase (ACNML), EC 4.1.3.3
   N-Acetylneuraminate => N-AcetyL D mannosamine + Pyruvate  (cytosol)
   Genes: cg2931 Closed in the default model.

2. adenosine hydrolase (ADNUC), EC 3.2.2.1, 3.2.2.7, 3.2.2.8
   Adenosine + H2O => Adenine + D_Ribose  (cytosol)
   Genes: cg0134 or cg0870 or cg1048

3. ribokinase (RBK), EC 2.7.1.15
   ATP + D_Ribose => ADP + H+ + alpha_D_Ribose 5-phosphate  (cytosol)
   Genes: cg1546 and cg2554

4. Amylomaltase (maltotriose) (AMALT1), EC 2.4.1.25
   Maltose + Maltotriose => D_Glucose + Maltotetraose  (cytosol)
   Genes: cg2523 Closed in the default model.

5. D_glucose O-acetyltransferase (GLCATr), EC 2.3.1.79
   AcetyL_CoA + D_Glucose => 6-Acetyl-D-glucose + CoA  (cytosol)
   Genes: cg0180 Closed in the default model.

6. Amylomaltase (maltotetraose) (AMALT2), EC 2.4.1.25
   Maltose + Maltotetraose => D_Glucose + Maltopentaose  (cytosol)
   Genes: cg2523 Closed in the default model.

7. Amylomaltase (maltopentaose) (AMALT3), EC 2.4.1.25
   Maltose + Maltopentaose => D_Glucose + Maltohexaose  (cytosol)
   Genes: cg2523 Closed in the default model.

8. Amylomaltase (maltohexaose) (AMALT4), EC 2.4.1.25
   Maltose + Maltohexaose => D_Glucose + Maltoheptaose  (cytosol)
   Genes: cg2523 Closed in the default model.

9. N-acetylmannosamine 6-phosphate epimerase (AMANAPEr), EC 5.1.3.9
   N-AcetyL_D_mannosamine 6-phosphate => N-AcetyL_D_glucosamine 6-phosphate  (cytosol)
   Genes: cg2933 Closed in the default model.

10. N-acetylglucosamine-6-phosphate deacetylase (AGDC), EC 3.5.1.25
   N-AcetyL_D_glucosamine 6-phosphate + H2O => Acetate + D_Glucosamine 6-phosphate  (cytosol)
   Genes: cg2929 Closed in the default model.

11. glucosamine-6-phosphate deaminase (G6PDA), EC 3.5.99.6
   D_Glucosamine 6-phosphate + H2O => D_Fructose 6-phosphate + Ammonium  (cytosol)
   Genes: cg2928

12. D_fructose 6-phosphate phosphatase (F6PP)
   D_Fructose 6-phosphate + H2O => D_Fructose + Phosphate  (cytosol)
   Genes: cg0045 or cg0046 or cg2120

13. hexokinase (D_fructose:ATP) (HEX7), EC 2.7.1.1, 2.7.1.4
   ATP + D_Fructose => ADP + D_Fructose 6-phosphate + H+  (cytosol)

14. mannitoL_1-phosphate 5_Dehydrogenase (M1PD), EC 1.1.1.17
   D_Fructose 6-phosphate + H+ + NADH => D_Mannitol 1-phosphate + NAD+  (cytosol)
   Genes: cg0143 Closed in the default model.

15. xylose isomerase (XYLI2), EC 5.3.1.5
   D_Fructose => D_Glucose  (cytosol)
   Genes: cg0212

16. L_arabinose isomerase (ARAI), EC 5.3.1.4, 5.3.1.5
   L_Arabinose => rbL_L  (cytosol)
   Genes: cg1160 or cg3334 Closed in the default model.

17. 2,3_DehydroadipyL_CoA hydratase (DHACOAH), EC 4.2.1.17
   2,3-dehydroadipyl-CoA + H2O => (3S)-3-Hydroxyadipyl-CoA  (cytosol)
   Genes: cg1049 Closed in the default model.

18. Dihydroxyacetone phosphotransferase (DHAPT), EC 2.7.1.121
   Dihydroxyacetone + Phosphoenolpyruvate => Dihydroxyacetone phosphate + Pyruvate  (cytosol)
   Genes: cg1724 Closed in the default model.

19. glyceroL_3-phosphate dehydrogenase (NADP) (G3PD2), EC 1.1.1.94
   Dihydroxyacetone phosphate + H+ + NADPH => Glycerol 3-phosphate + NADP+  (cytosol)
   Genes: cg1492

20. glyceroL_3-phosphatase (G3PT), EC 3.1.3.2, 3.1.3.21
   Glycerol 3-phosphate + H2O => Glycerol + Phosphate  (cytosol)
   Genes: cg1700

21. alcohol dehydrogenase (glycerol) (ALCD19), EC 1.1.1.21, 1.1.1.72
   Glycerol + NAD+ => D_Glyceraldehyde + H+ + NADH  (cytosol)
   Genes: cg0400 or cg1423 or cg2714

22. glycerol kinase (GLYK), EC 2.7.1.30
   ATP + Glycerol => ADP + Glycerol 3-phosphate + H+  (cytosol)
   Genes: cg3198

23. dihydropteridine reductase (NADH) (DHPTDNRN), EC 1.5.1.34
   6,7-Dihydropteridine + 3 H+ + NADH => NAD+ + 5,6,7,8-tetrahydropteridine  (cytosol)
   Genes: cg3141 Closed in the default model.

24. deoxyribose-phosphate aldolase (DRPA), EC 4.1.2.4
   2_Deoxy_D_ribose 5-phosphate => Acetaldehyde + Glyceraldehyde 3-phosphate  (cytosol)
   Genes: cg0458 Closed in the default model.

25. aldehyde dehydrogenase (acetaldehyde, NAD) (ALDD2x), EC 1.2.1.3, 1.2.1.5
   Acetaldehyde + H2O + NAD+ => Acetate + 2 H+ + NADH  (cytosol)
   Genes: cg2953

26. beta-fructofuranosidase (FFSD), EC 3.2.1.26
   H2O + Sucrose 6-phosphate => D_Fructose + D_Glucose 6-phosphate  (cytosol)
   Genes: cg2927 or cg1267 Closed in the default model.

27. phosphoglucomutase (PGMT), EC 5.4.2.2, 5.4.2.5, 5.4.2.8
   D_Glucose 6-phosphate => D_Glucose 1-phosphate  (cytosol)
   Genes: cg2800

28. alpha,alpha-trehalose-phosphate synthase (UDP-forming) (TRE6PS), EC 2.4.1.15
   D_Glucose 6-phosphate + UDPglucose => H+ + alpha,alpha'-Trehalose 6-phosphate + UDP  (cytosol)
   Genes: cg2907

29. trehalose-phosphatase (TRE6PP), EC 3.1.3.12
   H2O + alpha,alpha'-Trehalose 6-phosphate => Phosphate + Trehalose  (cytosol)
   Genes: cg2909

30. fructose-1-phosphate kinase (FRUK), EC 2.7.1.56
   ATP + D_Fructose 1-phosphate => ADP + D_Fructose 1,6_Bisphosphate + H+  (cytosol)
   Genes: cg2119 Closed in the default model.

31. glucarate dehydratase (GLCRD), EC 4.2.1.40
   D_Glucarate => 5-Dehydro-4-deoxy-D-glucarate + H2O  (cytosol)
   Genes: cg0502 Closed in the default model.

32. (S,S)-2,3_Butanediol dehydrogenase (GLYCDx), EC 1.1.1.6
   Dihydroxyacetone + H+ + NADH => Glycerol + NAD+  (cytosol)
   Genes: cg2958 Closed in the default model.

33. gluconokinase (GNK), EC 2.7.1.12
   ATP + D_Gluconate => 6-Phospho D gluconate + ADP + H+  (cytosol)
   Genes: cg2732 or cg3336 Closed in the default model.

34. glucuronate isomerase (D_glucuronate) (GUI1), EC 5.3.1.12
   D_Glucuronate => D_Fructuronate  (cytosol)
   Genes: cg2731 Closed in the default model.

35. hydroxypyruvate isomerase (HPYRI), EC 5.3.1.22
   Hydroxypyruvate => 2-Hydroxy-3-oxopropanoate  (cytosol)
   Genes: cg2312 and cg2716 Closed in the default model.

36. AcetyL_CoA:hexanoate-CoA transferase (HXCT), EC 2.8.3.8
   AcetyL_CoA + Hexanoate (n-C6:0) => Acetate + HexanoyL_CoA (n-C6:0CoA)  (cytosol)
   Genes: cg2840 and cg2592 Closed in the default model.

37. Lyxose isomerase (LYXI), EC 5.3.1.-
   L_Lyxose => L_Xylulose  (cytosol)
   Genes: cg2704 Closed in the default model.

38. maltose O-acetyltransferase (MALTATr), EC 2.3.1.79
   AcetyL_CoA + Maltose => Acetyl-maltose + CoA  (cytosol)
   Genes: cg0180 Closed in the default model.

39. methylisocitrate lyase (MCITL2), EC 4.1.3.30
   methylisocitrate => Pyruvate + Succinate  (cytosol)
   Genes: cg0760 and cg0797 Closed in the default model.

40. MethylmalonyL_CoA mutase (MMM2), EC 5.4.99.2
   SuccinyL_CoA => (R) MethylmalonyL CoA  (cytosol)
   Genes: cg1725 and cg1726 Closed in the default model.

41. Phosphofructokinase (PFK_2), EC 2.7.1.11, 2.7.1.144, 2.7.1.56
   ATP + D_Tagatose 6-phosphate => ADP + H+ + D_Tagatose 1,6_Biphosphate  (cytosol)
   Genes: cg1409 Closed in the default model.

42. Phosphoglycolate phosphatase (PGLYCP), EC 3.1.3.18
   2-Phosphoglycolate + H2O => Glycolate + Phosphate  (cytosol)
   Genes: cg2458 or cg1653 Closed in the default model.

43. phosphomannomutase (PMANM), EC 5.4.2.8
   D_Mannose 1-phosphate => D_Mannose 6-phosphate  (cytosol)
   Genes: cg0788 or cg0854 Closed in the default model.

44. mannose-6-phosphate isomerase (MAN6PI), EC 5.3.1.8
   D_Mannose 6-phosphate => D_Fructose 6-phosphate  (cytosol)
   Genes: cg0856 Closed in the default model.

45. UDP-N-acetyL_D_glucosamine pyrophosphohydrolase (UACGAMPpp), EC 3.6.1.45
   H2O + UDP-N-acetyL D glucosamine => N-AcetyL_D_glucosamine 1-phosphate + 2 H+ + UMP  (cytosol)

46. UDPglucose 4-epimerase (UDPG4E), EC 5.1.3.2
   UDPglucose => UDPgalactose  (cytosol)
   Genes: cg2104

47. UDPgalactose pyrophosphohydrolase (UDPGALPpp), EC 3.6.1.45
   H2O + UDPgalactose => alpha_D_Galactose 1-phosphate + 2 H+ + UMP  (cytosol)

48. UDPglucose pyrophosphohydrolase (UDPGPpp), EC 3.6.1.45, 3.6.1.8, 3.6.1.9
   H2O + UDPglucose => D_Glucose 1-phosphate + 2 H+ + UMP  (cytosol)
   Genes: cg0334 or cg3232

49. UDP_D_glucuronate pyrophosphohydrolase (UGLCURPpp)
   H2O + UDP D glucuronate => D_Glucuronate 1-phosphate + 2 H+ + UMP  (cytosol)

50. xylose isomerase (XYLI1), EC 5.3.1.5
   D_Xylose => D_Xylulose  (cytosol)
   Genes: cg0212 Closed in the default model.

51. xylulokinase (XYLK), EC 2.7.1.17
   ATP + D_Xylulose => ADP + H+ + D_Xylulose 5-phosphate  (cytosol)
   Genes: cg0147 Closed in the default model.

52. galactokinase (GALKr), EC 2.7.1.6
   ATP + D_Galactose => ADP + alpha_D_Galactose 1-phosphate + H+  (cytosol)
   Genes: cg2452 Closed in the default model.

53. 2_Methylcitrate dehydratase (MCITD), EC 4.2.1.79
   2_Methylcitrate => cis-2_Methylaconitate + H2O  (cytosol)
   Genes: cg0759 or cg0796 or cg2796 Closed in the default model.